One subsystem of . (ModelSEED/MicrobiomeNotebooks), a genome-scale metabolic model of Burkholderiales bacterium: 7 reactions and 4 genes.
The model file names no subsystems; reactions are grouped by the subsystem or pathway that their identifiers have in BiGG, VMH, KEGG or MetaCyc, so a group may be only a fragment of its pathway.

reaction | equation | compartment | EC | gene rule | PMID
ATP:pyridoxal 5'-phosphotransferase | ATP + Pyridoxal -> ADP + Pyridoxal phosphate + H+ | cytosol | 2.7.1.35 | NBHDLB_10005 | -
O-Phospho-4-hydroxy-L-threonine phospho-lyase (adding water) | H2O + 4-(Phosphonooxy)-threonine -> Phosphate + 4-Hydroxy-L-threonine | cytosol | 4.2.3.1 | NBHDLB_02645 | -
ATP:pyridoxine 5'-phosphotransferase | ATP + Pyridoxol -> ADP + H+ + Pyridoxine phosphate | cytosol | 2.7.1.-, 2.7.1.35 | NBHDLB_10005 | -
Pyridoxine 5-phosphate:oxygen oxidoreductase (deaminating) | O2 + Pyridoxine phosphate -> Pyridoxal phosphate + H2O2 | cytosol | 1.4.3.5 | NBHDLB_04210 | -
ATP:pyridoxal 5'-phosphotransferase | ATP + PM -> ADP + H+ + Pyridoxamine phosphate | cytosol | 2.7.1.35 | NBHDLB_10005 | -
Pyridoxamine-5'-phosphate:oxygen oxidoreductase (deaminating) | H2O + O2 + Pyridoxamine phosphate -> NH3 + Pyridoxal phosphate + H2O2 | cytosol | 1.4.3.5 | NBHDLB_04210 | -
O-Phospho-4-hydroxy-L-threonine:2-oxoglutarate aminotransferase | 2-Oxoglutarate + 4-(Phosphonooxy)-threonine <-> L-Glutamate + 2-Oxo-3-hydroxy-4-phosphobutanoate | cytosol | 2.6.1.52 | NBHDLB_08955 | -

Genes: NBHDLB_04210, NBHDLB_10005, NBHDLB_02645, NBHDLB_08955

Subsystem: Vitamin B6 metabolism